Glucosinolate biosynthesis in Helicobacter pylori (strain P12)
Subsystem of Path2Models BMID000000142024, a genome-scale metabolic model of Helicobacter pylori (strain P12). It holds 3 reactions and 2 genes.
The model assigns no subsystems; reactions are grouped by the KEGG pathway of their KEGG reaction, so a group may be only a fragment of its pathway. Arrows are two-way because the pipeline did not curate directions.

reaction | equation | compartment | EC | gene rule | PMID
MNXR32586_i: L-Valine:2-oxoglutarate aminotransferase | 3-methyl-2-oxobutanoate + L-glutamate <-> L-valine zwitterion + 2-oxoglutarate | intracellular | 2.6.1.42, 2.6.1.6 | HPP12_1446 or MetaCyc_GJ8D_1489_MONOMER | -
MNXR31743_i: L-Isoleucine:2-oxoglutarate aminotransferase | 2-oxoglutarate + L-isoleucine zwitterion <-> (S)-3-methyl-2-oxovalerate + L-glutamate | intracellular | 2.6.1.42, 2.6.1.67 | HPP12_1446 or MetaCyc_GJ8D_1489_MONOMER | -
MNXR31792_i: L-Leucine:2-oxoglutarate aminotransferase | 4-methyl-2-oxopentanoate + L-glutamate <-> L-leucine zwitterion + 2-oxoglutarate | intracellular | 2.6.1.42, 2.6.1.6, 2.6.1.67 | HPP12_1446 or MetaCyc_GJ8D_1489_MONOMER | -

Genes: HPP12_1446, MetaCyc_GJ8D_1489_MONOMER